One subsystem of miBC2022_Adlercreutzia_agrestimuris_DSM109821-draft (thh32/MiMiC2), a genome-scale metabolic model of an organism or community that the file does not name: 8 reactions and 2 genes.

1. ATP:NADH 2'-phosphotransferase, EC 2.7.1.86, 2.7.1.96
   ATP + NADH -> H+ + ADP + NADPH  (cytosol)
   Genes: NODE_3_length_287758_cov_510.490171_50051_49146

2. Isocitrate:NADP+ oxidoreductase (decarboxylating), EC 1.1.1.42
   NADP + Isocitrate -> CO2 + 2-Oxoglutarate + NADPH  (cytosol)
   Genes: NODE_2_length_567955_cov_523.335866_58141_59334

3. Isocitrate:NADP+ oxidoreductase (decarboxylating), EC 1.1.1.42
   NADP + Isocitrate <-> H+ + NADPH + Oxalosuccinate  (cytosol)
   Genes: NODE_2_length_567955_cov_523.335866_58141_59334

4. oxalosuccinate carboxy-lyase (2-oxoglutarate-forming), EC 1.1.1.42
   H+ + Oxalosuccinate -> CO2 + 2-Oxoglutarate  (cytosol)
   Genes: NODE_2_length_567955_cov_523.335866_58141_59334

5. Isocitrate:NADP+ oxidoreductase, EC 1.1.1.42
   NADP + D-threo-Isocitric acid <-> H+ + NADPH + Oxalosuccinate  (cytosol)
   Genes: NODE_2_length_567955_cov_523.335866_58141_59334

6. Isocitrate:NADP+ oxidoreductase, EC 1.1.1.42
   NADP + D-erythro-Isocitric acid <-> H+ + NADPH + Oxalosuccinate  (cytosol)
   Genes: NODE_2_length_567955_cov_523.335866_58141_59334

7. Isocitrate:NADP+ oxidoreductase (decarboxylating), EC 1.1.1.42
   NADP + D-threo-Isocitric acid -> CO2 + 2-Oxoglutarate + NADPH  (cytosol)
   Genes: NODE_2_length_567955_cov_523.335866_58141_59334

8. Isocitrate:NADP+ oxidoreductase (decarboxylating), EC 1.1.1.42
   NADP + D-erythro-Isocitric acid -> CO2 + 2-Oxoglutarate + NADPH  (cytosol)
   Genes: NODE_2_length_567955_cov_523.335866_58141_59334

Genes: NODE_3_length_287758_cov_510.490171_50051_49146, NODE_2_length_567955_cov_523.335866_58141_59334

Subsystem: NAD/NADP-NADH/NADPH cytosolic interconversion (yeast)